Chloroalkane and chloroalkene degradation in [Clostridium] saccharolyticum 2 (metagenomic species pangenome msp_0308)
Subsystem of Gut microbiome atlas model msp_0308, a genome-scale metabolic model of [Clostridium] saccharolyticum 2 (metagenomic species pangenome msp_0308). It holds 8 reactions.
The model file names no subsystems; reactions are grouped by the subsystem or pathway that their identifiers have in BiGG, VMH, KEGG or MetaCyc, so a group may be only a fragment of its pathway.

1. 1,2-Dichloroethane halidohydrolase, EC 3.8.1.5
   H2O + Dutch liquid ⇌ H+ + Cl- + 2-Chloroethanol  (cytosol)

2. trans-1,3-Dichloropropene chlorohydrolase, EC 3.8.1.5
   H2O + trans-1,3-Dichloropropene ⇌ H+ + Cl- + trans-3-Chloro-2-propene-1-ol  (cytosol)

3. cis-1,3-Dichloropropene chlorohydrolase, EC 3.8.1.5
   H2O + cis-1,3-Dichloropropene ⇌ H+ + Cl- + cis-3-Chloro-2-propene-1-ol  (cytosol)

4. cis-3-Chloro-2-propene-1-ol:NAD+ oxidoreductase, EC 1.1.1.1
   NAD + cis-3-Chloro-2-propene-1-ol ⇌ NADH + H+ + cis-3-Chloroallyl aldehyde  (cytosol)

5. rxn06890, EC 1.2.1.3
   H2O + cis-3-Chloroallyl aldehyde → 3 H+ + cis-3-Chloroacrylic acid  (cytosol)

6. trans-3-Chloro-2-propene-1-ol:NAD+ oxidoreductase, EC 1.1.1.1
   NAD + trans-3-Chloro-2-propene-1-ol ⇌ NADH + H+ + 3-Chloroallyl aldehyde  (cytosol)

7. rxn03552, EC 1.2.1.3
   H2O + 3-Chloroallyl aldehyde → 3 H+ + trans-3-Chloroacrylic acid  (cytosol)

8. Chloroacetaldehyde:NAD+ oxidoreductase, EC 1.2.1.3
   H2O + NAD + 2-Chloroethanal → NADH + 2 H+ + Chloroacetic acid  (cytosol)